# Carbon metabolism - Kribbella flavida
KEGG pathway kfl01200
Organism: Kribbella flavida (Prokaryotes > Bacteria > Actinomycetota > Kribbella)
Derived from the reference map by orthology, which does not show that the pathway is active here.
Class: Pathway map

Carbon metabolism is the most basic aspect of life. This map presents an overall view of central carbon metabolism, where the number of carbons is shown for each compound denoted by a circle, excluding a cofactor (CoA, CoM, THF, or THMPT) that is replaced by an asterisk. The map contains carbon utilization pathways of glycolysis (map00010), pentose phosphate pathway (map00030), and citrate cycle (map00020), and six known carbon fixation pathways (map00710 and map00720) as well as some pathways of methane metabolism (map00680). The six carbon fixation pathways are: (1) reductive pentose phosphate cycle (Calvin cycle) in plants and cyanobacteria that perform oxygenic photosynthesis, (2) reductive citrate cycle in photosynthetic green sulfur bacteria and some chemolithoautotrophs, (3) 3-hydroxypropionate bi-cycle in photosynthetic green nonsulfur bacteria, two variants of 4-hydroxybutyrate pathways in Crenarchaeota called (4) hydroxypropionate-hydroxybutyrate cycle and (5) dicarboxylate-hydroxybutyrate cycle, and (6) reductive acetyl-CoA pathway in methanogenic bacteria.

## Pentose phosphate pathway (Pentose phosphate cycle) (module M00004, complete in this genome)
(1) beta-D-Glucose 6-phosphate => D-Glucono-1,5-lactone 6-phosphate. beta-D-Glucose 6-phosphate + NADP+ <=> D-Glucono-1,5-lactone 6-phosphate + NADPH + H+ (R02736, EC 1.1.1.363, 1.1.1.49). Catalysed by glucose-6-phosphate 1-dehydrogenase: Kfla_3269, Kfla_5077. Alternatively: beta-D-Glucose 6-phosphate + NAD+ <=> D-Glucono-1,5-lactone 6-phosphate + NADH + H+ (R10907, EC 1.1.1.363). Catalysed by glucose-6-phosphate 1-dehydrogenase: Kfla_3269, Kfla_5077.
(2) D-Glucono-1,5-lactone 6-phosphate => 6-Phospho-D-gluconate. D-Glucono-1,5-lactone 6-phosphate + H2O <=> 6-Phospho-D-gluconate (R02035, EC 3.1.1.31). Catalysed by 6-phosphogluconolactonase: Kfla_3267; 6-phosphogluconolactonase: Kfla_6217.
(3) 6-Phospho-D-gluconate => D-Ribulose 5-phosphate. 6-Phospho-D-gluconate + NADP+ <=> D-Ribulose 5-phosphate + CO2 + NADPH + H+ (R01528, EC 1.1.1.44). Catalysed by 6-phosphogluconate dehydrogenase: Kfla_0003, Kfla_1879. Alternatively: 6-Phospho-D-gluconate + NAD+ <=> D-Ribulose 5-phosphate + CO2 + NADH + H+ (R10221, EC 1.1.1.343). Catalysed by 6-phosphogluconate dehydrogenase: Kfla_0003, Kfla_1879.
(4) D-Ribulose 5-phosphate <=> D-Xylulose 5-phosphate (R01529, EC 5.1.3.1). Catalysed by ribulose-phosphate 3-epimerase: Kfla_5147.
(5) From the product of step 3: D-Ribulose 5-phosphate <=> D-Ribose 5-phosphate. D-Ribose 5-phosphate <=> D-Ribulose 5-phosphate (R01056, EC 5.3.1.6). Catalysed by ribose 5-phosphate isomerase B: Kfla_2251.
(6) D-Ribose 5-phosphate + D-Xylulose 5-phosphate <=> Sedoheptulose 7-phosphate + D-Glyceraldehyde 3-phosphate. Sedoheptulose 7-phosphate + D-Glyceraldehyde 3-phosphate <=> D-Ribose 5-phosphate + D-Xylulose 5-phosphate (R01641, EC 2.2.1.1). Catalysed by transketolase: Kfla_3272.
(7) Sedoheptulose 7-phosphate + D-Glyceraldehyde 3-phosphate <=> D-Erythrose 4-phosphate + D-Fructose 6-phosphate (R08575, EC 2.2.1.2). Catalysed by transaldolase: Kfla_3271.
(8) D-Erythrose 4-phosphate + D-Xylulose 5-phosphate <=> D-Fructose 6-phosphate + D-Glyceraldehyde 3-phosphate. D-Fructose 6-phosphate + D-Glyceraldehyde 3-phosphate <=> D-Erythrose 4-phosphate + D-Xylulose 5-phosphate (R01067, EC 2.2.1.1). Catalysed by transketolase: Kfla_3272.
(9) D-Fructose 6-phosphate <=> alpha-D-Glucose 6-phosphate. alpha-D-Glucose 6-phosphate <=> D-Fructose 6-phosphate (R13199, EC 5.3.1.9). Catalysed by glucose-6-phosphate isomerase: Kfla_3270.
(10) alpha-D-Glucose 6-phosphate <=> beta-D-Glucose 6-phosphate (R02739, EC 5.3.1.9). Catalysed by glucose-6-phosphate isomerase: Kfla_3270.

## Citrate cycle (TCA cycle, Krebs cycle) (module M00009, complete in this genome)
(1) Acetyl-CoA + Oxaloacetate <=> Citrate. Citrate + CoA <=> Acetyl-CoA + H2O + Oxaloacetate (R00351, EC 2.3.3.1). Catalysed by citrate synthase: Kfla_4961, Kfla_4962, Kfla_5891, Kfla_6088.
(2) Citrate => Isocitrate. Citrate <=> cis-Aconitate + H2O (R01325, EC 4.2.1.3). Catalysed by aconitate hydratase: Kfla_3756. Then: Isocitrate <=> cis-Aconitate + H2O (R01900, EC 4.2.1.3). Catalysed by aconitate hydratase: Kfla_3756. Alternatively: Citrate <=> Isocitrate (R01324, EC 4.2.1.3). Catalysed by aconitate hydratase: Kfla_3756.
(3) Isocitrate => 2-Oxoglutarate. Isocitrate + NADP+ <=> Oxalosuccinate + NADPH + H+ (R01899, EC 1.1.1.42). Catalysed by isocitrate dehydrogenase: Kfla_1537. Then: Oxalosuccinate <=> 2-Oxoglutarate + CO2 (R00268, EC 1.1.1.42). Catalysed by isocitrate dehydrogenase: Kfla_1537. Alternatively: Isocitrate + NADP+ <=> 2-Oxoglutarate + CO2 + NADPH + H+ (R00267, EC 1.1.1.42). Catalysed by isocitrate dehydrogenase: Kfla_1537.
(4) 2-Oxoglutarate + Enzyme N6-(lipoyl)lysine => [Dihydrolipoyllysine-residue succinyltransferase] S-succinyldihydrolipoyllysine. 2-Oxoglutarate + Thiamin diphosphate <=> 3-Carboxy-1-hydroxypropyl-ThPP + CO2 (R00621, EC 1.2.4.2). Catalysed by multifunctional 2-oxoglutarate metabolism enzyme: Kfla_5184. Then: 3-Carboxy-1-hydroxypropyl-ThPP + Enzyme N6-(lipoyl)lysine <=> [Dihydrolipoyllysine-residue succinyltransferase] S-succinyldihydrolipoyllysine + Thiamin diphosphate (R03316, EC 1.2.4.2). Catalysed by multifunctional 2-oxoglutarate metabolism enzyme: Kfla_5184. Alternatively: 2-Oxoglutarate + Enzyme N6-(lipoyl)lysine <=> [Dihydrolipoyllysine-residue succinyltransferase] S-succinyldihydrolipoyllysine + CO2 (R01700, EC 1.2.4.2). Catalysed by multifunctional 2-oxoglutarate metabolism enzyme: Kfla_5184.
(5) [Dihydrolipoyllysine-residue succinyltransferase] S-succinyldihydrolipoyllysine => Succinyl-CoA + Enzyme N6-(dihydrolipoyl)lysine. Succinyl-CoA + Enzyme N6-(dihydrolipoyl)lysine <=> CoA + [Dihydrolipoyllysine-residue succinyltransferase] S-succinyldihydrolipoyllysine (R02570, EC 2.3.1.61). Catalysed by multifunctional 2-oxoglutarate metabolism enzyme: Kfla_5184.
(6) Enzyme N6-(dihydrolipoyl)lysine => Enzyme N6-(lipoyl)lysine. Enzyme N6-(dihydrolipoyl)lysine + NAD+ <=> Enzyme N6-(lipoyl)lysine + NADH + H+ (R07618, EC 1.8.1.4). Catalysed by dihydrolipoyl dehydrogenase: Kfla_2690, Kfla_3571.
- Alternative to steps 4-5: 2-Oxoglutarate <=> Succinyl-CoA. 2 Reduced ferredoxin + Succinyl-CoA + CO2 + 2 H+ <=> 2 Oxidized ferredoxin + 2-Oxoglutarate + CoA (R01197, EC 1.2.7.11, 1.2.7.3). Catalysed by 2-oxoglutarate/2-oxoacid ferredoxin oxidoreductase subunit alpha: Kfla_6261; 2-oxoglutarate/2-oxoacid ferredoxin oxidoreductase subunit beta: Kfla_6262.
(7) Succinyl-CoA <=> Succinate. ATP + Succinate + CoA <=> ADP + Orthophosphate + Succinyl-CoA (R00405, EC 6.2.1.5). Catalysed by succinyl-CoA synthetase alpha subunit: Kfla_1273, Kfla_2137; succinyl-CoA synthetase beta subunit: Kfla_1272, Kfla_2138.
(8) Succinate <=> Fumarate. Quinone + Succinate <=> Hydroquinone + Fumarate (R02164, EC 1.3.5.1). Catalysed by succinate dehydrogenase flavoprotein subunit: Kfla_1338, Kfla_5537; succinate dehydrogenase iron-sulfur subunit: Kfla_1337, Kfla_5538; succinate dehydrogenase cytochrome b subunit: Kfla_1340; succinate dehydrogenase membrane anchor subunit: Kfla_1339.
(9) Fumarate <=> (S)-Malate. (S)-Malate <=> Fumarate + H2O (R01082, EC 4.2.1.2). Catalysed by fumarate hydratase, class I: Kfla_5592; fumarate hydratase, class II: Kfla_5598.
(10) (S)-Malate <=> Oxaloacetate. (S)-Malate + NAD+ <=> Oxaloacetate + NADH + H+ (R00342, EC 1.1.1.37). Catalysed by malate dehydrogenase: Kfla_1287.

## Glycolysis, core module involving three-carbon compounds (module M00002, complete in this genome)
(1) Glycerone phosphate <=> D-Glyceraldehyde 3-phosphate. D-Glyceraldehyde 3-phosphate <=> Glycerone phosphate (R01015, EC 5.3.1.1). Catalysed by triosephosphate isomerase (TIM): Kfla_3263.
(2) D-Glyceraldehyde 3-phosphate <=> 3-Phospho-D-glyceroyl phosphate. D-Glyceraldehyde 3-phosphate + Orthophosphate + NAD+ <=> 3-Phospho-D-glyceroyl phosphate + NADH + H+ (R01061, EC 1.2.1.12). Catalysed by glyceraldehyde 3-phosphate dehydrogenase (phosphorylating): Kfla_3261.
(3) 3-Phospho-D-glyceroyl phosphate <=> 3-Phospho-D-glycerate. ATP + 3-Phospho-D-glycerate <=> ADP + 3-Phospho-D-glyceroyl phosphate (R01512, EC 2.7.2.3). Catalysed by phosphoglycerate kinase: Kfla_3262.
(4) 3-Phospho-D-glycerate <=> 2-Phospho-D-glycerate. 2-Phospho-D-glycerate <=> 3-Phospho-D-glycerate (R01518, EC 5.4.2.11). Catalysed by 2,3-bisphosphoglycerate-dependent phosphoglycerate mutase: Kfla_1009.
(5) 2-Phospho-D-glycerate <=> Phosphoenolpyruvate. 2-Phospho-D-glycerate <=> Phosphoenolpyruvate + H2O (R00658, EC 4.2.1.11). Catalysed by enolase 1/2/3: Kfla_4007, Kfla_5696.
(6) Phosphoenolpyruvate => Pyruvate. ATP + Pyruvate <=> ADP + Phosphoenolpyruvate (R00200, EC 2.7.1.40). Catalysed by pyruvate kinase: Kfla_3077.

## Glycine cleavage system (module M00621, complete in this genome)
(1) Glycine + Lipoylprotein <=> [Protein]-S8-aminomethyldihydrolipoyllysine + CO2 (R03425, EC 1.4.4.2). Catalysed by glycine cleavage system P protein (glycine dehydrogenase): Kfla_3178.
(2) [Protein]-S8-aminomethyldihydrolipoyllysine + Tetrahydrofolate <=> Dihydrolipoylprotein + 5,10-Methylenetetrahydrofolate + Ammonia (R04125, EC 2.1.2.10). Catalysed by glycine cleavage system T protein (aminomethyltransferase): Kfla_2693.
(3) Dihydrolipoylprotein => Lipoylprotein. Dihydrolipoylprotein + NAD+ <=> Lipoylprotein + NADH + H+ (R03815, EC 1.8.1.4). Catalysed by dihydrolipoyl dehydrogenase: Kfla_2690, Kfla_3571.
(4) From the substrate of step 2: Glycine + Tetrahydrofolate => Ammonia + 5,10-Methylenetetrahydrofolate. Glycine + Tetrahydrofolate + NAD+ <=> 5,10-Methylenetetrahydrofolate + Ammonia + CO2 + NADH + H+ (R01221, EC 1.4.1.27). Catalysed by glycine cleavage system P protein (glycine dehydrogenase): Kfla_3178; dihydrolipoyl dehydrogenase: Kfla_2690, Kfla_3571; glycine cleavage system T protein (aminomethyltransferase): Kfla_2693; glycine cleavage system H protein: Kfla_3172.

## Serine biosynthesis, glycerate-3P => serine (module M00020, complete in this genome)
(1) 3-Phospho-D-glycerate => 3-Phosphonooxypyruvate. 3-Phospho-D-glycerate + NAD+ <=> 3-Phosphonooxypyruvate + NADH + H+ (R01513, EC 1.1.1.95). Catalysed by D-3-phosphoglycerate dehydrogenase / 2-oxoglutarate reductase: Kfla_4884, Kfla_6644.
(2) 3-Phosphonooxypyruvate => O-Phospho-L-serine. O-Phospho-L-serine + 2-Oxoglutarate <=> 3-Phosphonooxypyruvate + L-Glutamate (R04173, EC 2.6.1.52). Catalysed by phosphoserine aminotransferase: Kfla_5896.
(3) O-Phospho-L-serine => L-Serine. O-Phospho-L-serine + H2O <=> L-Serine + Orthophosphate (R00582, EC 3.1.3.3). Catalysed by phosphoserine phosphatase: Kfla_3704.

## Phosphate acetyltransferase-acetate kinase pathway, acetyl-CoA => acetate (module M00579, complete in this genome)
(1) Acetyl-CoA <=> Acetyl phosphate. Acetyl-CoA + Orthophosphate <=> CoA + Acetyl phosphate (R00230, EC 2.3.1.8). Catalysed by phosphate acetyltransferase: Kfla_4453.
(2) Acetyl phosphate <=> Acetate. ATP + Acetate <=> ADP + Acetyl phosphate (R00315, EC 2.7.2.1). Catalysed by acetate kinase: Kfla_4452.

## Reductive pentose phosphate cycle (Calvin cycle) (module M00165, partly present)
(1) CO2 + D-Ribulose 1,5-bisphosphate => 3-Phospho-D-glycerate. Reaction R00024. No gene is listed for this step.
(2) 3-Phospho-D-glycerate <=> 3-Phospho-D-glyceroyl phosphate. Reaction R01512 (Kfla_3262), as in step 3 of module M00002.
(3) 3-Phospho-D-glyceroyl phosphate <=> D-Glyceraldehyde 3-phosphate. Reaction R01061 (Kfla_3261), as in step 2 of module M00002.
(4) D-Glyceraldehyde 3-phosphate <=> Glycerone phosphate. Reaction R01015 (Kfla_3263), as in step 1 of module M00002.
(5) D-Glyceraldehyde 3-phosphate + Glycerone phosphate <=> D-Fructose 1,6-bisphosphate. D-Fructose 1,6-bisphosphate <=> Glycerone phosphate + D-Glyceraldehyde 3-phosphate (R01068, EC 4.1.2.13). Catalysed by fructose-bisphosphate aldolase, class II: Kfla_5876, Kfla_6718.
(6) D-Fructose 1,6-bisphosphate => D-Fructose 6-phosphate. D-Fructose 1,6-bisphosphate + H2O <=> D-Fructose 6-phosphate + Orthophosphate (R00762, EC 3.1.3.11). Catalysed by fructose-1,6-bisphosphatase II: Kfla_5587.
(7) D-Fructose 6-phosphate + D-Glyceraldehyde 3-phosphate <=> D-Erythrose 4-phosphate + D-Xylulose 5-phosphate. Reaction R01067 (Kfla_3272), as in step 8 of module M00004.
(8) D-Erythrose 4-phosphate + Glycerone phosphate => Sedoheptulose 1,7-bisphosphate. Sedoheptulose 1,7-bisphosphate <=> Glycerone phosphate + D-Erythrose 4-phosphate (R01829, EC 4.1.2.13). Catalysed by fructose-bisphosphate aldolase, class II: Kfla_5876, Kfla_6718.
(9) From the product of step 7: D-Erythrose 4-phosphate + D-Fructose 6-phosphate <=> Sedoheptulose 7-phosphate + D-Glyceraldehyde 3-phosphate. Reaction R08575 (Kfla_3271), as in step 7 of module M00004.
(10) From the product of step 8: Sedoheptulose 1,7-bisphosphate => Sedoheptulose 7-phosphate. Reaction R01845. No gene is listed for this step.
(11) Sedoheptulose 7-phosphate + D-Glyceraldehyde 3-phosphate <=> D-Ribose 5-phosphate + D-Xylulose 5-phosphate. Reaction R01641 (Kfla_3272), as in step 6 of module M00004.
(12) D-Ribose 5-phosphate <=> D-Ribulose 5-phosphate. Reaction R01056 (Kfla_2251), as in step 5 of module M00004.
(13) From the product of step 11: D-Xylulose 5-phosphate <=> D-Ribulose 5-phosphate. Reaction R01529 (Kfla_5147), as in step 4 of module M00004.
(14) D-Ribulose 5-phosphate => D-Ribulose 1,5-bisphosphate. Reaction R01523. No gene is listed for this step.

## Reductive citrate cycle (Arnon-Buchanan cycle) (module M00173, partly present)
(1) Acetyl-CoA <=> Pyruvate. 2 Reduced ferredoxin + Acetyl-CoA + CO2 + 2 H+ <=> 2 Oxidized ferredoxin + Pyruvate + CoA (R01196, EC 1.2.7.11). Catalysed by 2-oxoglutarate/2-oxoacid ferredoxin oxidoreductase subunit alpha: Kfla_6261; 2-oxoglutarate/2-oxoacid ferredoxin oxidoreductase subunit beta: Kfla_6262.
(2) Pyruvate => Phosphoenolpyruvate. ATP + Pyruvate + H2O <=> AMP + Phosphoenolpyruvate + Orthophosphate (R00199, EC 2.7.9.2). Catalysed by pyruvate, water dikinase: Kfla_2944. Alternatively: ATP + Pyruvate + Orthophosphate <=> AMP + Phosphoenolpyruvate + Diphosphate (R00206, EC 2.7.9.1). Catalysed by pyruvate, orthophosphate dikinase: Kfla_2494.
(3) Phosphoenolpyruvate => Oxaloacetate. Orthophosphate + Oxaloacetate <=> H2O + Phosphoenolpyruvate + CO2 (R00345, EC 4.1.1.31). Catalysed by phosphoenolpyruvate carboxylase: Kfla_1442.
(4) Oxaloacetate <=> (S)-Malate. Reaction R00342 (Kfla_1287), as in step 10 of module M00009.
(5) (S)-Malate <=> Fumarate. Reaction R01082 (Kfla_5592, Kfla_5598), as in step 9 of module M00009.
(6) Fumarate <=> Succinate. Reaction R02164 (Kfla_1338, Kfla_5537, Kfla_1337, Kfla_5538, Kfla_1340, Kfla_1339), as in step 8 of module M00009.
(7) Succinate <=> Succinyl-CoA. Reaction R00405 (Kfla_1273, Kfla_2137, Kfla_1272, Kfla_2138), as in step 7 of module M00009.
(8) Succinyl-CoA <=> 2-Oxoglutarate. Reaction R01197 (Kfla_6261, Kfla_6262), as in the alternative to steps 4-5 of module M00009.
(9) 2-Oxoglutarate <=> Isocitrate. Reaction R00267 (Kfla_1537), as in step 3 of module M00009.
(10) Isocitrate => cis-Aconitate. Reaction R01900 (Kfla_3756), as in step 2 of module M00009.
(11) cis-Aconitate => Citrate. Reaction R01325 (Kfla_3756), as in step 2 of module M00009.
(12) Citrate => (3S)-Citryl-CoA. Reaction R01322. No gene is listed for this step.
(13) (3S)-Citryl-CoA => Oxaloacetate + Acetyl-CoA. Reaction R00354. No gene is listed for this step.

## Semi-phosphorylative Entner-Doudoroff pathway, gluconate => glycerate-3P (module M00308, partly present)
(1) D-Gluconic acid => 2-Dehydro-3-deoxy-D-gluconate. Reaction R01538. No gene is listed for this step.
(2) 2-Dehydro-3-deoxy-D-gluconate => 2-Dehydro-3-deoxy-6-phospho-D-gluconate. ATP + 2-Dehydro-3-deoxy-D-gluconate <=> ADP + 2-Dehydro-3-deoxy-6-phospho-D-gluconate (R01541, EC 2.7.1.45). Catalysed by 2-dehydro-3-deoxygluconokinase: Kfla_1966, Kfla_6162.
(3) 2-Dehydro-3-deoxy-6-phospho-D-gluconate <=> D-Glyceraldehyde 3-phosphate + Pyruvate (R05605, EC 4.1.2.14). Catalysed by 2-dehydro-3-deoxyphosphogluconate aldolase / (4S)-4-hydroxy-2-oxoglutarate aldolase: Kfla_1967, Kfla_4966, Kfla_6165.
(4) D-Glyceraldehyde 3-phosphate <=> 3-Phospho-D-glyceroyl phosphate. Reaction R01061 (Kfla_3261), as in step 2 of module M00002.
(5) 3-Phospho-D-glyceroyl phosphate <=> 3-Phospho-D-glycerate. Reaction R01512 (Kfla_3262), as in step 3 of module M00002.

## Propanoyl-CoA metabolism, propanoyl-CoA => succinyl-CoA (module M00741, partly present)
(1) Propanoyl-CoA => (S)-Methylmalonyl-CoA. ATP + Propanoyl-CoA + HCO3- <=> ADP + Orthophosphate + (S)-Methylmalonyl-CoA (R01859, EC 6.4.1.3). Catalysed by acetyl-CoA/propionyl-CoA/long-chain acyl-CoA carboxylase, biotin carboxylase, biotin carboxyl carrier protein: Kfla_1405; acetyl-CoA/propionyl-CoA carboxylase carboxyl transferase subunit: Kfla_2564; propionyl-CoA/long-chain acyl-CoA carboxylase carboxyl transferase subunit: Kfla_1439; acyl-CoA carboxylase epsilon subunit: Kfla_1438.
(2) (S)-Methylmalonyl-CoA => (R)-Methylmalonyl-CoA. (R)-Methylmalonyl-CoA <=> (S)-Methylmalonyl-CoA (R02765, EC 5.1.99.1). Catalysed by methylmalonyl-CoA/ethylmalonyl-CoA epimerase: Kfla_4987.
(3) (R)-Methylmalonyl-CoA <=> Succinyl-CoA (R00833, EC 5.4.99.2). Catalysed by methylmalonyl-CoA mutase, N-terminal domain: Kfla_1344.

## Further reactions
- Acetyl-CoA => Malonyl-CoA. ATP + Acetyl-CoA + HCO3- <=> ADP + Orthophosphate + Malonyl-CoA (R00742, EC 6.4.1.2). Catalysed by acetyl-CoA carboxylase biotin carboxyl carrier protein: Kfla_5482; acetyl-CoA/propionyl-CoA/long-chain acyl-CoA carboxylase, biotin carboxylase, biotin carboxyl carrier protein: Kfla_1405; acetyl-CoA/propionyl-CoA carboxylase carboxyl transferase subunit: Kfla_2564.
- 3-Hydroxypropionyl-CoA => Propenoyl-CoA. 3-Hydroxypropionyl-CoA <=> Propenoyl-CoA + H2O (R03045, EC 4.2.1.17). Catalysed by 3-hydroxyacyl-CoA dehydrogenase / enoyl-CoA hydratase / 3-hydroxybutyryl-CoA epimerase: Kfla_3678.
- Crotonoyl-CoA <=> (S)-3-Hydroxybutanoyl-CoA. (S)-3-Hydroxybutanoyl-CoA <=> Crotonoyl-CoA + H2O (R03026, EC 4.2.1.17). Catalysed by 3-hydroxyacyl-CoA dehydrogenase / enoyl-CoA hydratase / 3-hydroxybutyryl-CoA epimerase: Kfla_3678.
- (S)-3-Hydroxybutanoyl-CoA <=> Acetoacetyl-CoA. (S)-3-Hydroxybutanoyl-CoA + NAD+ <=> Acetoacetyl-CoA + NADH + H+ (R01975, EC 1.1.1.35). Catalysed by 3-hydroxyacyl-CoA dehydrogenase / enoyl-CoA hydratase / 3-hydroxybutyryl-CoA epimerase: Kfla_3678.
- Acetoacetyl-CoA <=> Acetyl-CoA. 2 Acetyl-CoA <=> CoA + Acetoacetyl-CoA (R00238, EC 2.3.1.9). Catalysed by acetyl-CoA C-acetyltransferase: Kfla_2220, Kfla_3396, Kfla_3679, Kfla_4986.
- (2S)-Ethylmalonyl-CoA <=> (2R)-Ethylmalonyl-CoA (R09979, EC 5.1.99.1). Catalysed by methylmalonyl-CoA/ethylmalonyl-CoA epimerase: Kfla_4987.
- (2R)-Ethylmalonyl-CoA <=> (2S)-Methylsuccinyl-CoA (R09292, EC 5.4.99.63). Catalysed by ethylmalonyl-CoA mutase: Kfla_5026.
- alpha-D-Glucose => alpha-D-Glucose 6-phosphate. ATP + alpha-D-Glucose <=> ADP + alpha-D-Glucose 6-phosphate (R01786, EC 2.7.1.2). Catalysed by glucokinase: Kfla_0661, Kfla_1462, Kfla_2585, Kfla_2820, Kfla_2821, Kfla_5879.
- Hydrogen peroxide => Oxygen. 2 Hydrogen peroxide <=> Oxygen + 2 H2O (R00009, EC 1.11.1.6). Catalysed by catalase: Kfla_0413.
- Glycine => L-Serine. 5,10-Methylenetetrahydrofolate + Glycine + H2O <=> Tetrahydrofolate + L-Serine (R00945, EC 2.1.2.1). Catalysed by glycine hydroxymethyltransferase: Kfla_3330.
- (S)-Malate <=> Pyruvate. (S)-Malate + NAD+ <=> Pyruvate + CO2 + NADH + H+ (R00214, EC 1.1.1.38). Catalysed by malate dehydrogenase (oxaloacetate-decarboxylating): Kfla_1778, Kfla_5195.
- 5,10-Methylenetetrahydromethanopterin => 5-Methyl-5,6,7,8-tetrahydromethanopterin. 5,10-Methylenetetrahydromethanopterin + Reduced coenzyme F420 <=> 5-Methyl-5,6,7,8-tetrahydromethanopterin + Coenzyme F420 (R04464, EC 1.5.98.2). Catalysed by 5,10-methylenetetrahydromethanopterin reductase: Kfla_5429.
- Acetate => Acetyl-CoA. ATP + Acetate + CoA <=> AMP + Diphosphate + Acetyl-CoA (R00235, EC 6.2.1.1). Catalysed by acetyl-CoA synthetase: Kfla_0472, Kfla_3463.
- 10-Formyltetrahydrofolate => 5,10-Methenyltetrahydrofolate. 5,10-Methenyltetrahydrofolate + H2O <=> 10-Formyltetrahydrofolate + H+ (R01655, EC 3.5.4.9). Catalysed by methylenetetrahydrofolate dehydrogenase (NADP+) / methenyltetrahydrofolate cyclohydrolase: Kfla_1285, Kfla_3232.
- 5,10-Methenyltetrahydrofolate => 5,10-Methylenetetrahydrofolate. 5,10-Methylenetetrahydrofolate + NADP+ <=> 5,10-Methenyltetrahydrofolate + NADPH (R01220, EC 1.5.1.5). Catalysed by methylenetetrahydrofolate dehydrogenase (NADP+) / methenyltetrahydrofolate cyclohydrolase: Kfla_1285, Kfla_3232.
- 5,10-Methylenetetrahydrofolate => 5-Methyltetrahydrofolate. 5-Methyltetrahydrofolate + NAD+ <=> 5,10-Methylenetetrahydrofolate + NADH + H+ (R07168, EC 1.5.1.54). Catalysed by methylenetetrahydrofolate reductase (NADH): Kfla_2858.
- Propanoyl-CoA => Propenoyl-CoA. Propanoyl-CoA + Oxygen <=> Propenoyl-CoA + Hydrogen peroxide (R12356, EC 1.3.3.6). Catalysed by acyl-CoA oxidase: Kfla_6493.
- 3-Oxopropanoate => Acetyl-CoA. 3-Oxopropanoate + CoA + NAD+ <=> Acetyl-CoA + CO2 + NADH + H+ (R00705, EC 1.2.1.18, 1.2.1.27). Catalysed by malonate-semialdehyde dehydrogenase (acetylating) / methylmalonate-semialdehyde dehydrogenase: Kfla_1695.
- 3-Oxopropanoate => Acetyl-CoA. 3-Oxopropanoate + CoA + NADP+ <=> Acetyl-CoA + CO2 + NADPH + H+ (R00706, EC 1.2.1.18). Catalysed by malonate-semialdehyde dehydrogenase (acetylating) / methylmalonate-semialdehyde dehydrogenase: Kfla_1695.
- O-Acetyl-L-serine + Hydrogen sulfide => L-Cysteine. O-Acetyl-L-serine + Hydrogen sulfide <=> L-Cysteine + Acetate (R00897, EC 2.5.1.47). Catalysed by cysteine synthase: Kfla_6314.
- D-Ribose 5-phosphate <=> 5-Phospho-alpha-D-ribose 1-diphosphate. ATP + D-Ribose 5-phosphate <=> AMP + 5-Phospho-alpha-D-ribose 1-diphosphate (R01049, EC 2.7.6.1). Catalysed by ribose-phosphate pyrophosphokinase: Kfla_2836, Kfla_5707.
- (Z)-But-2-ene-1,2,3-tricarboxylate <=> (2S,3R)-3-Hydroxybutane-1,2,3-tricarboxylate. (2S,3R)-3-Hydroxybutane-1,2,3-tricarboxylate <=> (Z)-But-2-ene-1,2,3-tricarboxylate + H2O (R04425, EC 4.2.1.99). Catalysed by aconitate hydratase A / 2-methylisocitrate dehydratase: Kfla_3756.
- (S)-Malate <=> Acetyl-CoA + Glyoxylate. (S)-Malate + CoA <=> Acetyl-CoA + H2O + Glyoxylate (R00472, EC 2.3.3.9). Catalysed by malate synthase: Kfla_0722.
- D-Glyceraldehyde => D-Glycerate. D-Glyceraldehyde + H2O + Oxidized ferredoxin <=> D-Glycerate + H+ + Reduced ferredoxin (R08571, EC 1.2.7.5). Catalysed by aldehyde:ferredoxin oxidoreductase: Kfla_2116.
- Pyruvate => Acetyl-CoA. Pyruvate + CoA + NAD+ <=> Acetyl-CoA + CO2 + NADH + H+ (R00209, EC 1.2.1.104). Catalysed by pyruvate dehydrogenase E1 component: Kfla_2577; dihydrolipoyl dehydrogenase: Kfla_2690, Kfla_3571; pyruvate dehydrogenase E2 component (dihydrolipoyllysine-residue acetyltransferase): Kfla_2689.
- Crotonoyl-CoA => Butanoyl-CoA. Butanoyl-CoA + NAD+ <=> Crotonoyl-CoA + NADH + H+ (R01171, EC 1.3.1.44). Catalysed by enoyl-[acyl-carrier protein] reductase / trans-2-enoyl-CoA reductase (NAD+): Kfla_5038.
- Butanoyl-CoA => Crotonoyl-CoA. Butanoyl-CoA + FAD <=> FADH2 + Crotonoyl-CoA (R01175, EC 1.3.3.6). Catalysed by acyl-CoA oxidase: Kfla_6493.
- Crotonoyl-CoA => Butanoyl-CoA. Butanoyl-CoA + NADP+ <=> Crotonoyl-CoA + NADPH + H+ (R09738, EC 1.3.1.86). Catalysed by crotonyl-CoA reductase: Kfla_4989.
- (S)-3-Hydroxybutanoyl-CoA <=> Acetoacetyl-CoA. (S)-3-Hydroxybutanoyl-CoA + NADP+ <=> Acetoacetyl-CoA + NADPH + H+ (R01976, EC 1.1.1.157). Catalysed by 3-hydroxybutyryl-CoA dehydrogenase: Kfla_5009.
- 2-Oxoglutarate => Succinyl-CoA. 2-Oxoglutarate + CoA + NAD+ <=> Succinyl-CoA + CO2 + NADH + H+ (R08549, EC 1.2.1.105). Catalysed by dihydrolipoyl dehydrogenase: Kfla_2690, Kfla_3571; multifunctional 2-oxoglutarate metabolism enzyme: Kfla_5184.
- alpha-D-Glucose 6-phosphate <=> beta-D-Fructose 6-phosphate (R02740, EC 5.3.1.9). Catalysed by glucose-6-phosphate isomerase: Kfla_3270.
- L-Serine => Ammonia + Pyruvate. L-Serine <=> Pyruvate + Ammonia (R00220, EC 4.3.1.17, 4.3.1.19). Catalysed by L-serine dehydratase: Kfla_6539; threonine dehydratase: Kfla_0271, Kfla_3519, Kfla_4436, Kfla_5627, Kfla_5822.
- Formate => CO2. Formate + NAD+ <=> H+ + CO2 + NADH (R00519, EC 1.17.1.9). Catalysed by formate dehydrogenase major subunit: Kfla_2117; formate dehydrogenase beta subunit: Kfla_2118.
- D-Gluconic acid => 6-Phospho-D-gluconate. ATP + D-Gluconic acid <=> ADP + 6-Phospho-D-gluconate (R01737, EC 2.7.1.12). Catalysed by gluconokinase: Kfla_1214.
- D-Glucono-1,5-lactone => D-Gluconic acid. D-Glucono-1,5-lactone + H2O <=> D-Gluconic acid (R01519, EC 3.1.1.17). Catalysed by gluconolactonase: Kfla_1402.

## Other genes on the map
- Kfla_1857: Alcohol dehydrogenase GroES domain protein [K22969; EC 1.1.1.47]
- Kfla_3970: Alcohol dehydrogenase GroES domain protein [K22969; EC 1.1.1.47]

## Modules complete in this genome
- Serine biosynthesis, glycerate-3P => serine (M00020)
- Citrate cycle, first carbon oxidation, oxaloacetate => 2-oxoglutarate (M00010)
- Citrate cycle, second carbon oxidation, 2-oxoglutarate => oxaloacetate (M00011)
- Glycolysis, core module involving three-carbon compounds (M00002)
- Pentose phosphate pathway (Pentose phosphate cycle) (M00004)
- PRPP biosynthesis, ribose-5P => PRPP (M00005)
- Pentose phosphate pathway, oxidative phase, glucose-6P => ribulose-5P (M00006)
- Pentose phosphate pathway, non-oxidative phase, fructose-6P => ribose-5P (M00007)
- Citrate cycle (TCA cycle, Krebs cycle) (M00009)
- Glycine cleavage system (M00621)
- Phosphate acetyltransferase-acetate kinase pathway, acetyl-CoA => acetate (M00579)
- CAM (Crassulacean acid metabolism), dark (M00168)
- Pyruvate oxidation, pyruvate => acetyl-CoA (M00307)
